Propanoate metabolism in Salmonella enterica subsp enterica serovar Enteritidis str 58 6482
Subsystem of AGORA2 Salmonella enterica subsp enterica serovar Enteritidis str 58 6482, a genome-scale metabolic model of Salmonella enterica subsp enterica serovar Enteritidis str 58 6482, version 2.01. It holds 11 reactions and 17 genes.

1. S Propane 1 2 diol dehydratase (12PPDSDH), EC 4.2.1.28
   (S)-propane-1,2-diol => H2O + Propanal  (cytosol)
   Genes: SEEE6482_RS39160 or SEEE6482_RS39150 or SEEE6482_RS39155

2. Acetoacetyl Coenzyme A:Acetate Coa-Transferase (AACOAT), EC 6.2.1.16
   Acetoacetate + ATP + CoA => Acetoacetyl-CoA + AMP + Diphosphate  (cytosol)
   Genes: unknown gene and SEEE6482_RS29550

3. 2-Oxobutanoate formate lyase (OBTFL), EC 2.3.1.54
   2-Oxobutanoate + CoA => Formate + Propanoyl-CoA  (cytosol)
   Genes: (SEEE6482_RS27970 or SEEE6482_RS33560 or SEEE6482_RS27020 or SEEE6482_RS43500) or SEEE6482_RS27970

4. 2-Methylcitrate Synthase (MCITS), EC 2.3.3.5
   H2O + Oxaloacetate + Propanoyl-CoA => 2-methylcitrate(3-) + CoA + H+  (cytosol)
   Genes: SEEE6482_RS45560

5. 2-methylcitrate dehydratase (MCITD), EC 4.2.1.79
   2-methylcitrate(3-) => (Z)-but-2-ene-1,2,3-tricarboxylate + H2O  (cytosol)
   Genes: SEEE6482_RS45555

6. 2-methylisocitrate dehydratase (MICITD), EC 4.2.1.99
   (Z)-but-2-ene-1,2,3-tricarboxylate + H2O => (2S,3R)-3-hydroxybutane-1,2,3-tricarboxylate  (cytosol)

7. methylisocitrate lyase (MCITL2), EC 4.1.3.30
   (2S,3R)-3-hydroxybutane-1,2,3-tricarboxylate <=> Pyruvate + Succinate  (cytosol)
   Genes: SEEE6482_RS45565

8. Phosphate acetyltransferase (PTA2), EC 2.3.1.8
   phosphate + Propanoyl-CoA => CoA + Propanoyl phosphate  (cytosol)
   Genes: SEEE6482_RS26430

9. Propionate kinase (PPAKr), EC 2.7.2.1
   ADP + Propanoyl phosphate <=> ATP + Propionate  (cytosol)
   Genes: (SEEE6482_RS26425 or SEEE6482_RS27975) or SEEE6482_RS27975 or SEEE6482_RS39080

10. Acetate Coenzyme A Ligase (ADP-Forming) (ACCOAL), EC 6.2.1.13
   ATP + CoA + Propionate => ADP + phosphate + Propanoyl-CoA  (cytosol)
   Genes: SEEE6482_RS27505 and SEEE6482_RS45550

11. Acetyl Coenzyme A Synthase (Propionate) (ACS2), EC 6.2.1.17
   ATP + CoA + Propionate => AMP + Propanoyl-CoA + Diphosphate  (cytosol)
   Genes: SEEE6482_RS45550